Pathway: Caprolactam degradation - Salmonella enterica subsp. enterica serovar Paratyphi B
KEGG pathway spq00930
Organism: Salmonella enterica subsp. enterica serovar Paratyphi B (Prokaryotes > Bacteria > Enterobacteria > Salmonella)
Derived from the reference map by orthology, which does not show that the pathway is active here.
Class: Metabolism > Xenobiotics biodegradation and metabolism

Reactions:
- 5-Carboxy-2-pentenoyl-CoA => (3S)-3-Hydroxyadipyl-CoA. 5-Carboxy-2-pentenoyl-CoA + H2O <=> (3S)-3-Hydroxyadipyl-CoA (R06942, EC 4.2.1.17). Catalysed by 3-hydroxyacyl-CoA dehydrogenase / enoyl-CoA hydratase / 3-hydroxybutyryl-CoA epimerase: SPAB_00579; 3-hydroxyacyl-CoA dehydrogenase / enoyl-CoA hydratase / 3-hydroxybutyryl-CoA epimerase / enoyl-CoA isomerase: SPAB_04939.
- (3S)-3-Hydroxyadipyl-CoA => 3-Oxoadipyl-CoA. (3S)-3-Hydroxyadipyl-CoA + NAD+ <=> 3-Oxoadipyl-CoA + NADH + H+ (R06941, EC 1.1.1.35). Catalysed by 3-hydroxyacyl-CoA dehydrogenase / enoyl-CoA hydratase / 3-hydroxybutyryl-CoA epimerase: SPAB_00579; 3-hydroxyacyl-CoA dehydrogenase / enoyl-CoA hydratase / 3-hydroxybutyryl-CoA epimerase / enoyl-CoA isomerase: SPAB_04939.
